One subsystem of GCA_010669225.1 (dienerlab/2026_strain_course), a genome-scale metabolic model of an organism or community that the file does not name: 3 reactions and 3 genes.

1. UDP-3-O-[(3R)-3-hydroxymyristoyl]-N-acetylglucosamine amidohydrolase, EC 3.5.1.108
   H2O + UDP-3-O-(beta-hydroxymyristoyl)-N-acetylglucosamine <-> Acetate + UDP-3-O-(beta-hydroxymyristoyl)-D-glucosamine  (cytosol)
   Genes: CP048627_1_2069

2. UDP-2,3-bis(3-hydroxytetradecanoyl)glucosamine:2,3-bis-(3-hydroxytetradecanoyl)-alpha-D-glucosaminyl-1-phosphate 2,3-bis(3-hydroxytetradecanoyl)-glucosaminyltransferase, EC 2.4.1.182
   UDP-2,3-bis(3-hydroxytetradecanoyl)glucosamine + Lipid X <-> UDP + Lipid A disaccharide  (cytosol)
   Genes: CP048627_1_2065

3. ATP:2,3,2',3'-tetrakis(3-hydroxytetradecanoyl)-D-glucosaminyl-beta-D-1,6-glucosaminyl-alpha-phosphate 4-O'-phosphotransferase, EC 2.7.1.130
   ATP + Lipid A disaccharide -> H+ + ADP + Lipid IV(A)  (cytosol)
   Genes: CP048627_1_2063

Genes: CP048627_1_2069, CP048627_1_2065, CP048627_1_2063

Subsystem: lipid IVA biosynthesis (Vibrio cholerae serogroup O1 El Tor)